Methionine and cysteine metabolism in an organism or community that the file does not name
Subsystem of MegaModel for ASV00012 from 7 GCFs (ModelSEED/ProjectNotebooks), a genome-scale metabolic model of an organism or community that the file does not name. It holds 6 reactions and 11 genes.
The model file names no subsystems; reactions are grouped by the subsystem or pathway that their identifiers have in BiGG, VMH, KEGG or MetaCyc, so a group may be only a fragment of its pathway.

1. Adenosylhomocysteinase, EC 3.3.1.1
   S-Adenosyl-L-homocysteine + H2O <-> L-homocysteine + Adenosine  (cytosol)
   Genes: HMPREF0981_RS23065

2. 5-MethyltetrahydrofolateL-homocysteine S-methyltransferase, EC 2.1.1.13
   5-Methyltetrahydrofolate + L-homocysteine <-> H+ + L-methionine + 5,6,7,8-Tetrahydrofolate  (cytosol)
   Genes: HMPREF0981_RS17890 or HMPREF0981_RS14640 or HMPREF0981_RS17885

3. L-methionine-S-oxide reductase, reversible, EC 1.8.4.13, 1.8.4.14
   L-Methionine Sulfoxide + Reduced thioredoxin <-> H2O + L-methionine + Oxidized thioredoxin  (cytosol)
   Genes: HMPREF0981_RS14895

4. cysteine synthase (Thiosulfate), EC 2.5.1.47
   O-Acetyl-L-serine + Reduced thioredoxin + thiosulfate(2-) <-> Acetate + L-cysteine + H+ + Sulfite + Oxidized thioredoxin  (cytosol)
   Genes: HMPREF0981_RS10015 or HMPREF0981_RS17700

5. S-adenosylhomocysteine nucleosidase reversible, EC 3.2.2.9
   S-Adenosyl-L-homocysteine + H2O <-> S-Ribosyl-L-homocysteine + Adenine  (cytosol)
   Genes: (HMPREF0981_RS14415 or HMPREF0981_RS17715 or HMPREF0981_RS08755) and (HMPREF0981_RS17715 or HMPREF0981_RS08755 or HMPREF0981_RS14415)

6. Serine acetyltransferase (EC 2.3.1.30)
   Acetyl-CoA + L-serine -> O-Acetyl-L-serine + CoA  (cytosol)
   Genes: HMPREF0981_RS10010

Genes: HMPREF0981_RS23065, HMPREF0981_RS14415, HMPREF0981_RS17715, HMPREF0981_RS08755, HMPREF0981_RS10015, HMPREF0981_RS17700, HMPREF0981_RS14895, HMPREF0981_RS17890, HMPREF0981_RS14640, HMPREF0981_RS17885, HMPREF0981_RS10010